AGORA2 Streptococcus sanguinis SK49: genome-scale metabolic model of Streptococcus sanguinis SK49 (version 2.01)
AGORA2 reconstructs the metabolism of human-associated microbes: drafts from KBase/ModelSEED refined with the DEMETER pipeline (Heinken et al. 2023, PMID 36658342).

The model has 1450 reactions, 1414 metabolites and 988 genes. Metabolites by compartment: cytosol 1279, extracellular space 135.

Subsystems (reactions, genes):
- Glycerophospholipid metabolism: 177, 45
- Exchange/demand reaction: 147, 121
- Transport, extracellular: 133, 106
- Fatty acid synthesis: 105, 5
- Cell wall biosynthesis: 62, 40
- Nucleotide interconversion: 60, 48
- Xenobiotics metabolism: 33, 31
- Glycolysis/gluconeogenesis: 32, 42
- Vitamin B12 metabolism: 30, 25
- Folate metabolism: 29, 37
- Methionine and cysteine metabolism: 26, 37
- Valine, leucine, and isoleucine metabolism: 25, 17
- Pyrimidine synthesis: 22, 17
- Aminosugar metabolism: 21, 29
- Arginine and proline metabolism: 20, 25
- Pyruvate metabolism: 20, 36
- Peptide metabolism: 19, 4
- Starch and sucrose metabolism: 18, 13
- Histidine metabolism: 17, 24
- Pyrimidine catabolism: 17, 25
- Pentose phosphate pathway: 17, 22
- Ubiquinone and other terpenoid-quinone biosynthesis: 16, 2
- Phenylalanine metabolism: 16, 23
- Flavonoid, isoflavonoid, and polyphenol metabolism: 15, 15
- Glycine, serine, alanine, and threonine metabolism: 15, 19
- Purine catabolism: 14, 17
- Tryptophan metabolism: 14, 19
- NAD metabolism: 14, 18
- Pentose and glucuronate interconversions: 13, 16
- Reactions with no subsystem: 13, 13
- Galactose metabolism: 11, 14
- Purine synthesis: 11, 11
- Fructose and mannose metabolism: 11, 18
- CoA synthesis: 10, 13
- Lysine metabolism: 9, 10
- Propanoate metabolism: 9, 14
- Alanine and aspartate metabolism: 9, 9
- Miscellaneous: 9, 14
- Tyrosine metabolism: 8, 21
- Vitamin B6 metabolism: 8, 9
- Urea cycle: 8, 10
- Glutamate metabolism: 8, 9
- Sphingolipid metabolism: 7, 5
- Heme synthesis: 7, 8
- Inositol phosphate metabolism: 7, 7
- Squalene and cholesterol synthesis: 7, 16
- Glyoxylate and dicarboxylate metabolism: 7, 8
- Beta-alanine metabolism: 6, 12
- Butanoate metabolism: 6, 8
- Sulfur metabolism: 6, 11
- Glutathione metabolism: 6, 6
- Vitamin B2 metabolism: 6, 12
- Thiamine metabolism: 6, 12
- Citric acid cycle: 5, 6
- Cholesterol metabolism: 5, 5
- O-glycan degradation: 5, 3
- Terpenoid backbone biosynthesis: 5, 2
- Nucleotide salvage pathway: 4, 7
- N-glycan degradation: 4, 3
- Phenylpropanoid biosynthesis: 4, 2
- Drug metabolism: 4, 2
- Vitamin A metabolism: 4, 8
- Unassigned: 4, 7
- Benzoate degradation: 3, 5
- Zeatin biosynthesis: 3, 3
- Fatty acid oxidation: 3, 5
- Ascorbate and aldarate metabolism: 3, 4
- Tetrahydrobiopterin metabolism: 3, 2
- Nucleotide sugar metabolism: 3, 6
- Aminobenzoate degradation: 2, 2
- Steroid metabolism: 2, 2
- Atrazine degradation: 2, 4
- C5-branched dibasic acid metabolism: 2, 4
- Bile acid metabolism: 2, 3
- tRNA Charging: 2, 3
- Geraniol degradation: 2, 4
- Xylene degradation: 2, 1
- Bile acid synthesis: 2, 6
- Lipopolysaccharide biosynthesis: 2, 3
- Histone phosphorylation: 2, 4
- Limonene and pinene degradation: 2, 2
- ROS detoxification: 2, 6
- Taurine and hypotaurine metabolism: 2, 5
- Others: 2, 7
- Carbon fixation pathways in prokaryotes: 1, 1
- Plant polysaccharide degradation: 1, 1
- Biotin metabolism: 1, 4
- Toluene degradation: 1, 1
- Nicotine degradation: 1, 1
- Arachidonic acid metabolism: 1, 1
- Biosynthesis of siderophore group nonribosomal peptides: 1, 3
- Primary amine metabolism: 1, 4
- Oxalate metabolism: 1, 1
- Cyanoamino acid metabolism: 1, 2
- Oxidative phosphorylation: 1, 2
- Lipoate metabolism: 1, 1
- Isoquinoline alkaloid biosynthesis: 1, 2
- Carbon fixation in photosynthetic organisms: 1, 1
- Selenoamino acid metabolism: 1, 3
- CoA catabolism: 1, 1